One subsystem of BF_BR_Cellulose (itsamit/BovineGut), a genome-scale metabolic model of an organism or community that the file does not name: 3 reactions and 3 genes.
The model file names no subsystems; reactions are grouped by the subsystem or pathway that their identifiers have in BiGG, VMH, KEGG or MetaCyc, so a group may be only a fragment of its pathway.

- (Z)-Phenylacetaldehyde oxime <=> Benzyl cyanide + H2O in the c0br. (Z)-phenylacetaldehyde-oxime hydro-lyase (EC 4.99.1.7), encoded by fig|6666666.1104739.peg.724.
- Formamide <=> HCN + H2O in the c0bf. formamide hydro lyase cyanide forming (EC 2.7.1.59, 4.2.1.66, 5.1.3.8), encoded by fig|6666666.1032887.peg.4024.
- (Z)-Phenylacetaldehyde oxime <=> Benzyl cyanide + H2O in the c0bf. (Z)-phenylacetaldehyde-oxime hydro-lyase (EC 4.99.1.7), encoded by fig|6666666.1032887.peg.2349.

Subsystem: Cyanoamino acid metabolism